A KEGG organism pathway
Organism: Saccharolobus solfataricus SARC-B (Prokaryotes > Archaea > Thermoproteota > Saccharolobus)
Projected from a reference pathway through KEGG orthologs, so not all of it need apply to this organism.

Reaction sequence 1 (genes listed for only part of it)
Step 1: Pyruvate + Thiamin diphosphate => 2-(alpha-Hydroxyethyl)thiamine diphosphate. Reaction R00014. No gene is listed for this step.
Step 2: 2-(alpha-Hydroxyethyl)thiamine diphosphate + Enzyme N6-(lipoyl)lysine => [Dihydrolipoyllysine-residue acetyltransferase] S-acetyldihydrolipoyllysine + Thiamin diphosphate. Reaction R03270. No gene is listed for this step.
Step 3: [Dihydrolipoyllysine-residue acetyltransferase] S-acetyldihydrolipoyllysine <=> Acetyl-CoA + Enzyme N6-(dihydrolipoyl)lysine. Acetyl-CoA + Enzyme N6-(dihydrolipoyl)lysine <=> CoA + [Dihydrolipoyllysine-residue acetyltransferase] S-acetyldihydrolipoyllysine (R02569, EC 2.3.1.12). Catalysed by pyruvate dehydrogenase E2 component (dihydrolipoyllysine-residue acetyltransferase): SULB_2394.
* Alternative to steps 1-3: Pyruvate => Acetyl-CoA. Pyruvate + CoA + NAD+ <=> Acetyl-CoA + CO2 + NADH + H+ (R00209, EC 1.2.1.104). Catalysed by dihydrolipoyl dehydrogenase: SULB_0366, SULB_2127, SULB_2390, SULB_2421; pyruvate dehydrogenase E2 component (dihydrolipoyllysine-residue acetyltransferase): SULB_2394. Alternatively: 2 Reduced ferredoxin + Acetyl-CoA + CO2 + 2 H+ <=> 2 Oxidized ferredoxin + Pyruvate + CoA (R01196, EC 1.2.7.1, 1.2.7.11). Catalysed by pyruvate ferredoxin oxidoreductase alpha subunit: SULB_0561, SULB_2870; pyruvate ferredoxin oxidoreductase beta subunit: SULB_0560, SULB_2206, SULB_2871; pyruvate ferredoxin oxidoreductase delta subunit: SULB_0562, SULB_2208, SULB_2869; pyruvate ferredoxin oxidoreductase gamma subunit: SULB_0563, SULB_2209; 2-oxoglutarate/2-oxoacid ferredoxin oxidoreductase subunit alpha: SULB_0625; 2-oxoglutarate/2-oxoacid ferredoxin oxidoreductase subunit beta: SULB_0626.
Step 4: Enzyme N6-(dihydrolipoyl)lysine <=> Enzyme N6-(lipoyl)lysine. Enzyme N6-(dihydrolipoyl)lysine + NAD+ <=> Enzyme N6-(lipoyl)lysine + NADH + H+ (R07618, EC 1.8.1.4). Catalysed by dihydrolipoyl dehydrogenase: SULB_0366, SULB_2127, SULB_2390, SULB_2421.

Reaction sequence 2
Step 1: Phosphoenolpyruvate + CO2 => Oxaloacetate. Orthophosphate + Oxaloacetate <=> H2O + Phosphoenolpyruvate + CO2 (R00345, EC 4.1.1.31). Catalysed by phosphoenolpyruvate carboxylase: SULB_0071.
Step 2: Oxaloacetate <=> (S)-Malate. (S)-Malate + NAD+ <=> Oxaloacetate + NADH + H+ (R00342, EC 1.1.1.37). Catalysed by malate dehydrogenase: SULB_0391.

Further reactions
* Pyruvate <=> Phosphoenolpyruvate. ATP + Pyruvate + H2O <=> AMP + Phosphoenolpyruvate + Orthophosphate (R00199, EC 2.7.9.2). Catalysed by pyruvate, water dikinase: ppsA (SULB_1899).
* Phosphoenolpyruvate => Pyruvate. ATP + Pyruvate <=> ADP + Phosphoenolpyruvate (R00200, EC 2.7.1.40). Catalysed by pyruvate kinase: pyk (SULB_1994).
* Acetyl phosphate => Acetate. Acetyl phosphate + H2O <=> Acetate + Orthophosphate (R00317, EC 3.6.1.7). Catalysed by acylphosphatase: SULB_1901.
* Acetate <=> Acetyl-CoA. ATP + Acetate + CoA <=> ADP + Acetyl-CoA + Orthophosphate (R00229, EC 6.2.1.13). Catalysed by acetate---CoA ligase (ADP-forming): SULB_2620.
* Acetate <=> Acetyl adenylate. ATP + Acetate <=> Diphosphate + Acetyl adenylate (R00316, EC 6.2.1.1). Catalysed by acetyl-CoA synthetase: SULB_0034, acs (SULB_0660), SULB_2724, SULB_2810.
* Acetyl adenylate <=> Acetyl-CoA. Acetyl adenylate + CoA <=> AMP + Acetyl-CoA (R00236, EC 6.2.1.1). Catalysed by acetyl-CoA synthetase: SULB_0034, acs, SULB_2724, SULB_2810.
* Acetyl-CoA => Acetoacetyl-CoA. 2 Acetyl-CoA <=> CoA + Acetoacetyl-CoA (R00238, EC 2.3.1.9). Catalysed by acetyl-CoA C-acetyltransferase: SULB_0181, SULB_0431, SULB_0501, SULB_0670, SULB_1636, SULB_2803, SULB_2804.
* (S)-Malate <=> Pyruvate. (S)-Malate + NAD+ <=> Pyruvate + CO2 + NADH + H+ (R00214, EC 1.1.1.38). Catalysed by malate dehydrogenase (oxaloacetate-decarboxylating): SULB_0666.
* Acetyl-CoA => alpha-Isopropylmalate. alpha-Isopropylmalate + CoA <=> Acetyl-CoA + 3-Methyl-2-oxobutanoic acid + H2O (R01213, EC 2.3.3.13). Catalysed by 2-isopropylmalate synthase: SULB_0207, SULB_1140, lysS (SULB_1990).
* Phosphoenolpyruvate => Pyruvate. Nucleoside triphosphate + Pyruvate <=> NDP + Phosphoenolpyruvate (R02320, EC 2.7.1.40). Catalysed by pyruvate kinase: pyk.
* Oxaloacetate <=> Phosphoenolpyruvate. GTP + Oxaloacetate <=> GDP + Phosphoenolpyruvate + CO2 (R00431, EC 4.1.1.32). Catalysed by phosphoenolpyruvate carboxykinase (GTP): SULB_0337.
* Oxaloacetate <=> Phosphoenolpyruvate. ITP + Oxaloacetate <=> IDP + Phosphoenolpyruvate + CO2 (R00726, EC 4.1.1.32). Catalysed by phosphoenolpyruvate carboxykinase (GTP): SULB_0337.
* (S)-Malate <=> Fumarate. (S)-Malate <=> Fumarate + H2O (R01082, EC 4.2.1.2). Catalysed by fumarate hydratase, class II: SULB_2086.
* Ethanol <=> Acetaldehyde. Ethanol + NAD+ <=> Acetaldehyde + NADH + H+ (R00754, EC 1.1.1.1). Catalysed by alcohol dehydrogenase, propanol-preferring: SULB_0305, SULB_0336.
* (R)-S-Lactoylglutathione => (R)-Lactate. (R)-S-Lactoylglutathione + H2O <=> Glutathione + (R)-Lactate (R01736, EC 3.1.2.6). Catalysed by hydroxyacylglutathione hydrolase: SULB_0729, SULB_0910.

Compounds on the reference map, across all species
Pyruvate; Acetyl-CoA; Acetate; Oxaloacetate; Succinate; Formate; Thiamin diphosphate; Phosphoenolpyruvate; Malonyl-CoA; Acetaldehyde; Fumarate; (S)-Malate; (S)-Lactate; Acetyl phosphate; (R)-Lactate; Acetoacetyl-CoA; (S)-Lactaldehyde; Ethanol; Methylglyoxal; (R)-Lactaldehyde; (R)-2-Hydroxybutane-1,2,4-tricarboxylate; (R)-2-Ethylmalate; alpha-Isopropylmalate; Acetylenedicarboxylate; (R)-S-Lactoylglutathione; 2-Hydroxyethylenedicarboxylate; 2-(alpha-Hydroxyethyl)thiamine diphosphate; Acetyl adenylate; 2-Propylmalate; Enzyme N6-(lipoyl)lysine; Enzyme N6-(dihydrolipoyl)lysine; [Dihydrolipoyllysine-residue acetyltransferase] S-acetyldihydrolipoyllysine

This pathway is Pyruvate metabolism - Saccharolobus solfataricus SARC-B.
KEGG pathway ssol00620
Class: Metabolism > Carbohydrate metabolism

Modules complete in this genome
* CAM (Crassulacean acid metabolism), dark (M00168)
* Pyruvate oxidation, pyruvate => acetyl-CoA (M00307)

Related pathways
* Glycolysis / Gluconeogenesis; Citrate cycle (TCA cycle); Fatty acid biosynthesis; Alanine, aspartate and glutamate metabolism; Glycine, serine and threonine metabolism; Valine, leucine and isoleucine biosynthesis; Lysine biosynthesis; Glyoxylate and dicarboxylate metabolism; Propanoate metabolism; Butanoate metabolism; Nicotinate and nicotinamide metabolism
